MetaCyc:pentose phosphate pathway (oxidative branch) I in an organism or community that the file does not name
Subsystem of Model Exported from COBRA Toolbox (emilpaulitz/PCM), a genome-scale metabolic model of an organism or community that the file does not name. It holds 5 reactions and 5 genes.

- NADP+ + D-Glucose 6-phosphate + 0.00467722 prot_G00054 → NADPH + 3 H+, proton + Glucono-delta-lactone-6-phosphate in the chloroplast. D-glucose-6-phosphate:NADP+ 1-oxidoreductase (EC 1.1.1.49), encoded by ATTaz_0_1G18150.
- H2O, water + Glucono-delta-lactone-6-phosphate + 0.00243966 prot_G01458 → H+, proton + 6-Phospho-D-gluconate in the chloroplast. 6-Phosphogluconolactonase (EC 3.1.1.31), encoded by ATTaz_0_5G31200.
- NADP+ + D-Glucose 6-phosphate + 0.00448611 prot_G00236 → NADPH + 3 H+, proton + Glucono-delta-lactone-6-phosphate in the chloroplast. D-glucose-6-phosphate:NADP+ 1-oxidoreductase (EC 1.1.1.49), encoded by ATTaz_0_1G32190.
- NADP+ + D-Glucose 6-phosphate + 0.00447468 prot_G01410 → NADPH + 3 H+, proton + Glucono-delta-lactone-6-phosphate in the chloroplast. D-glucose-6-phosphate:NADP+ 1-oxidoreductase (EC 1.1.1.49), encoded by ATTaz_0_5G21000.
- NADP+ + D-Glucose 6-phosphate + 0.00436579 prot_G01285 → NADPH + 3 H+, proton + Glucono-delta-lactone-6-phosphate in the chloroplast. D-glucose-6-phosphate:NADP+ 1-oxidoreductase (EC 1.1.1.49), encoded by ATTaz_0_5G35920.